Lysine metabolism in Kingella denitrificans isolate GC77
Subsystem of AGORA2 Kingella denitrificans isolate GC77, a genome-scale metabolic model of Kingella denitrificans isolate GC77, version 2.01. It holds 5 reactions and 4 genes.
Reactions are grouped by the subsystem they have in other AGORA2 strains.

- L-2-Amino-6-oxopimelate → Water + proton + 2,3,4,5-Tetrahydrodipicolinate in the cytoplasm. L-2-Amino-6-oxopimelate conversion to 2,3,4,5-Tetrahydrodipicolinate (spontaneous), no gene assigned.
- Water + Succinyl-CoA + 2,3,4,5-Tetrahydrodipicolinate → Coenzyme A + N-Succinyl-2-L-amino-6-oxoheptanedioate in the cytoplasm. tetrahydrodipicolinate succinylase (EC 2.3.1.117), encoded by CJZ77_RS05210.
- Water + N-Succinyl-LL-2,6-diaminoheptanedioate → LL-2,6-Diaminoheptanedioate + Succinate in the cytoplasm. succinyl-diaminopimelate desuccinylase (EC 3.5.1.18), encoded by CJZ77_RS03995.
- LL-2,6-Diaminoheptanedioate ⇌ meso-2,6-Diaminoheptanedioate in the cytoplasm. diaminopimelate epimerase (EC 5.1.1.7), encoded by CJZ77_RS09010.
- meso-2,6-Diaminoheptanedioate + proton → Carbon dioxide + L-lysine in the cytoplasm. diaminopimelate decarboxylase (EC 4.1.1.20), encoded by CJZ77_RS02980.